ARG transport in Acinetobacter baumannii strain 470.1576
Subsystem of iCN718 strain model 470.1576, a genome-scale metabolic model of Acinetobacter baumannii strain 470.1576. It holds 3 reactions and 1 gene.

1. L arganine reversible transport via proton symport
   L-Arginine [extracellular space] + H+ [extracellular space] -> L-Arginine [cytosol] + H+ [cytosol]

2. L-arginine transport via ABC system, EC 3.6.3.21
   L-Arginine [extracellular space] + ATP C10H12N5O13P3 [cytosol] + H2O [cytosol] -> ADP C10H12N5O10P2 [cytosol] + L-Arginine [cytosol] + H+ [cytosol] + Phosphate [cytosol]

3. Arginine/ornithine antiporter
   L-Arginine [extracellular space] + Ornithine [cytosol] -> L-Arginine [cytosol] + Ornithine [extracellular space]
   Genes: ABAYE2872